# Exopolysaccharide biosynthesis - Mycolicibacterium sp. ELW1
KEGG pathway myce00543
Organism: Mycolicibacterium sp. ELW1
Derived from the reference map by orthology, which does not show that the pathway is active here.
Only part of this genome's gene assignments is listed here.
Class: Metabolism > Glycan biosynthesis and metabolism

Genes
* epsC (ACRDU6_01920): serine O-acetyltransferase [K00640; EC 2.3.1.30]
